Alanine, aspartate and glutamate metabolism in Lactobacillus helveticus
Subsystem of Lactobacillus helveticus strain MB2-1 (Tjmoutinho/Lactobacillus), a genome-scale metabolic model of Lactobacillus helveticus. It holds 8 reactions and 7 genes.
The model file names no subsystems; reactions are grouped by the subsystem or pathway that their identifiers have in BiGG, VMH, KEGG or MetaCyc, so a group may be only a fragment of its pathway.

- H2O + NADP + 4-Oxobutanoate => NADPH + Succinate + 2 H+ in the cytosol. Succinate-semialdehyde:NADP+ oxidoreductase (EC 1.2.1.16, 1.2.1.79), encoded by 1587_._23_._peg_._2090.
- H2O + N-Acetyl-L-aspartate <=> Acetate + L-Aspartate in the cytosol. N-Acetyl-L-aspartate amidohydrolase (EC 3.5.1.15), encoded by 1587_._23_._peg_._1000.
- H2O + ATP + L-Aspartate + L-Glutamine => PPi + AMP + L-Glutamate + 2 H+ + L-Asparagine in the cytosol. L-aspartate:L-glutamine amido-ligase (AMP-forming) (EC 6.3.5.4), encoded by 1587_._23_._peg_._181.
- ATP + NH3 + L-Glutamate => ADP + Phosphate + L-Glutamine + H+ in the cytosol. L-Glutamate:ammonia ligase (ADP-forming) (EC 6.3.1.2), encoded by 1587_._23_._peg_._1891.
- 2-Oxoglutarate + L-Aspartate <=> L-Glutamate + Oxaloacetate in the cytosol. L-Aspartate:2-oxoglutarate aminotransferase (EC 2.6.1.1), encoded by 1587_._23_._peg_._819.
- ATP + NH3 + L-Aspartate => PPi + AMP + 2 H+ + L-Asparagine in the cytosol. L-Aspartate:ammonia ligase (AMP-forming) (EC 6.3.1.1, 6.3.5.4), encoded by 1587_._23_._peg_._2362.
- H2O + NAD + 4-Oxobutanoate => NADH + Succinate + 2 H+ in the cytosol. Succinate-semialdehyde:NAD+ oxidoreductase (EC 1.2.1.16, 1.2.1.24), encoded by 1587_._23_._peg_._2090.
- H2O + 2 ATP + CO2 + NH3 <=> 2 ADP + Phosphate + 3 H+ + Carbamoylphosphate in the cytosol. Carbon-dioxide:ammonia ligase (ADP-forming,carbamate-phosphorylating) (EC 6.3.4.16, 6.3.4.16-), encoded by 1587_._23_._peg_._250.

Genes: 1587_._23_._peg_._2090, 1587_._23_._peg_._181, 1587_._23_._peg_._1000, 1587_._23_._peg_._2362, 1587_._23_._peg_._1891, 1587_._23_._peg_._250, 1587_._23_._peg_._819